p-cymene degradation to p-cumate in Isoalcanivorax pacificus
Subsystem of Alcanivorax-pacificus (paromita98/RECONSTRUCTION-OF-GENOME-SCALE-METABOLIC-MODEL), a genome-scale metabolic model of Isoalcanivorax pacificus. It holds 5 reactions and 10 genes.

1. Benzaldehyde:NAD+ oxidoreductase (rxn01032_c0), EC 1.2.1.29
   H2O + NAD + Benzaldehyde <-> 2 H+ + NADH + Benzoate  (cytosol)
   Genes: NZ_CP004387_1_1313383_1312004 or NZ_CP004387_1_1556280_1557737 or NZ_CP004387_1_2756613_2758019 or NZ_CP004387_1_773321_771885

2. Gentisate aldehyde:NAD+ oxidoreductase (rxn01918_c0), EC 1.2.1.29
   H2O + NAD + Gentisate aldehyde <-> 2 H+ + NADH + Gentisate  (cytosol)
   Genes: NZ_CP004387_1_1313263_1312028 or NZ_CP004387_1_1556280_1557737 or NZ_CP004387_1_773321_771885

3. 4-Hydroxyphenylacetaldehyde:NAD+ oxidoreductase (rxn01943_c0), EC 1.2.1.5
   H2O + NAD + 4-Hydroxyphenylacetaldehyde <-> 2 H+ + NADH + 4-Hydroxyphenylacetate  (cytosol)
   Genes: NZ_CP004387_1_1313263_1312028 or NZ_CP004387_1_1556280_1557737 or NZ_CP004387_1_773351_771888

4. 3,4-Dihydroxyphenylacetaldehyde:NAD+ oxidoreductase (rxn02364_c0), EC 1.2.1.5
   H2O + NAD + Protocatechuatealdehyde <-> 2 H+ + NADH + Homoprotocatechuate  (cytosol)
   Genes: NZ_CP004387_1_122227_120842 or NZ_CP004387_1_1313440_1312046 or NZ_CP004387_1_1556280_1557737 or NZ_CP004387_1_1605592_1607118 or NZ_CP004387_1_2084304_2082997 or NZ_CP004387_1_773321_771885

5. p-cumic aldehyde:NAD+ oxidoreductase (rxn03550_c0), EC 1.2.1.29
   H2O + NAD + Cuminaldehyde <-> 2 H+ + NADH + p-Cumate  (cytosol)
   Genes: NZ_CP004387_1_1313263_1312028 or NZ_CP004387_1_1556280_1557737 or NZ_CP004387_1_773321_771885

Genes: NZ_CP004387_1_1313383_1312004, NZ_CP004387_1_1556280_1557737, NZ_CP004387_1_2756613_2758019, NZ_CP004387_1_773321_771885, NZ_CP004387_1_1313263_1312028, NZ_CP004387_1_773351_771888, NZ_CP004387_1_122227_120842, NZ_CP004387_1_1313440_1312046, NZ_CP004387_1_1605592_1607118, NZ_CP004387_1_2084304_2082997